AGORA2 Staphylococcus aureus subsp aureus 21264: Reactions with no subsystem
Organism: Staphylococcus aureus subsp aureus 21264
13 reactions and 19 genes.

- ADP [cytosol] + 4 H+ [extracellular space] + phosphate [cytosol] -> ATP [cytosol] + H2O [cytosol] + 3 H+ [cytosol]. ATP synthase (four protons for one ATP) (EC 3.6.3.14), encoded by SA21264_RS09625 and SA21264_RS09620 and unknown gene and SA21264_RS09630 and unknown genes and SA21264_RS09640 and unknown gene and SA21264_RS09635. MetaNetX MNXR81785.
- 2 H+ [cytosol] + 0.5 O2 [cytosol] + Ubiquinol-8 [cytosol] -> H2O [cytosol] + 2 H+ [extracellular space] + Ubiquinone-8 [cytosol]. cytochrome oxidase bd (ubiquinol-8: 2 protons) (EC 1.10.3.14), encoded by 904746.3.2426.peg or 904746.3.2427.peg. MetaNetX MNXR55178.
- Hydrogen [cytosol] + 2 H+ [cytosol] + Ubiquinone-8 [cytosol] -> 2 H+ [extracellular space] + Ubiquinol-8 [cytosol]. hydrogenase (ubiquinone-8: 2 protons) (EC 1.12.99.6), encoded by unknown genes and SA21264_RS16350 and unknown genes. MetaNetX MNXR69266.
- H+ + NADH + Ubiquinone-8 -> NAD+ + Ubiquinol-8 in the cytosol. NADH dehydrogenase (ubiquinone-8 ) (EC 1.6.5.3), encoded by (SA21264_RS12990 or SA21264_RS12975) or SA21264_RS14865. MetaNetX MNXR83430.
- 2 H+ [cytosol] + Nitrate [cytosol] + Ubiquinol-8 [cytosol] -> H2O [cytosol] + 2 H+ [extracellular space] + Nitrite [cytosol] + Ubiquinone-8 [cytosol]. Nitrate reductase (Ubiquinol-8) (EC 1.7.99.4), encoded by 904746.3.290_3.peg or 904746.3.291_4.peg or 904746.3.292_2.peg or 904746.3.293_1.peg. MetaNetX MNXR55771.
- 4 H+ [cytosol] + Menaquinol 8 [cytosol] + 0.5 O2 [cytosol] -> H2O [cytosol] + 4 H+ [extracellular space] + Menaquinone 8 [cytosol]. Cytochrome oxidase, proton pump (Menaquinol) (EC 1.10.3.12), encoded by 904746.3.2398_10.peg or 904746.3.2399_9.peg or 904746.3.2400_11.peg or 904746.3.2401_12.peg.
- H+ + Menaquinone 8 + NADH -> Menaquinol 8 + NAD+ in the cytosol. NADH dehydrogenase (menaquinone-8 & 0 protons) (EC 1.6.5.3), encoded by (SA21264_RS12990 or SA21264_RS12975) or SA21264_RS14865. MetaNetX MNXR83428.
- 2 H+ [cytosol] + Menaquinol 8 [cytosol] + 0.5 O2 [cytosol] -> H2O [cytosol] + 2 H+ [extracellular space] + Menaquinone 8 [cytosol]. cytochrome oxidase bd (menaquinol-8: 2 protons) (EC 1.10.3.12), encoded by 904746.3.2426.peg or 904746.3.2427.peg. MetaNetX MNXR68616.
- 0.0079397 10-Formyltetrahydrofolate + 0.0079397 2-Demethylmenaquinone 8 + 0.0079397 5-Methyltetrahydrofolate + 0.0079397 acyl carrier protein + 0.0018061 Peptidoglycan polymer (n subunits) + 0.0079397 Adenosylcobalamin + 0.0018061 Anteisoheptadecanoyllipoteichoic acid (n=24), linked, unsubstituted + 0.0018061 Anteisoheptadecanoyllipoteichoic acid (n=24), linked, N-acetyl-D-glucosamine + 0.0018061 Anteisoheptadecanoyllipoteichoic acid (n=24), linked, D-alanine substituted + 0.0018061 Anteisoheptadecanoyllipoteichoic acid (n=24), linked, glucose substituted + 0.26756 L-alanine + 0.0079397 S-Adenosyl-L-methionine + 0.1934 L-arginine + 0.14833 L-asparagine + 0.14833 L-aspartate + 41.2914 ATP + 0.0079397 calcium(2+) + 0.0079397 Chloride + 0.0085871 cardiolipin (tetraoctadecanoyl, n-C18:0) + 0.0085871 cardiolipin (14-methyl-hexadecanoyl, anteiso-C17) + 0.0085871 cardiolipin (15-methyl-hexadecanoyl, iso-C17) + 0.0079397 CoA + 0.0079397 Co2+ + 0.026124 CTP + 0.0079397 Cu2+ + 0.056954 L-cysteine + 0.018089 dATP + 0.0087892 dCTP + 0.0087892 dGTP + DNA replication + 0.018089 dTTP + 0.0079397 FAD + 0.0079397 Fe2+ + 0.0079397 Fe3+ + 0.261 L-glutamine + 0.261 L-glutamate + 0.40933 Glycine + 0.0018061 glycerol teichoic acid (n=45), linked, unsubstituted + 0.0018061 glycerol teichoic acid (n=45), linked, D-ala substituted + 0.0018061 glycerol teichoic acid (n=45), linked, glucose substituted + 0.0079397 Reduced glutathione + 0.042403 GTP + 41.257 H+ + 0.081948 L-histidine + 0.0018061 Isoheptadecanoyllipoteichoic acid (n=24), linked, unsubstituted + 0.0018061 Isoheptadecanoyllipoteichoic acid (n=24), linked, N-acetyl-D-glucosamine + 0.0018061 Isoheptadecanoyllipoteichoic acid (n=24), linked, D-alanine substituted + 0.0018061 Isoheptadecanoyllipoteichoic acid (n=24), linked, glucose substituted + 0.27043 L-isoleucine + 0.0079397 potassium + 0.34746 L-leucine + 0.3237 L-lysine + 0.1135 L-methionine + 0.0079397 magnesium + 0.0079397 Mn2+ + 0.0079397 Menaquinone 8 + 0.0079397 NAD+ + 0.0079397 NADP+ + 0.0085871 phosphatidylethanolamine (dioctadecanoyl, n-C18:0) + 0.0085871 Phosphatidylethanolamine (14-methyl-hexadecanoyl, anteiso-C17) + 0.0085871 Phosphatidylethanolamine (15-methyl-hexadecanoyl, iso-C17) + 0.0085871 Phosphatidylglycerol (dioctadecanoyl, n-C18:0) + 0.0085871 Phosphatidylglycerol (14-methyl-hexadecanoyl, anteiso-C17) + 0.0085871 Phosphatidylglycerol (15-methyl-hexadecanoyl, iso-C17) + 0.17619 L-phenylalanine + 0.0079397 Protoheme + 0.16103 L-proline + Protein biosynthesis + 0.0079397 Putrescine + 0.0079397 Pyridoxal 5-phosphate + 0.0079397 Ubiquinone-8 + 0.0079397 Riboflavin + RNA transcription + 0.21675 L-serine + 0.0079397 Siroheme + 0.0079397 sulfate + 0.0079397 Spermidine + 0.0018061 Stearoyllipoteichoic acid (n=24), linked, unsubstituted + 0.0018061 Stearoyllipoteichoic acid (n=24), linked, N-acetyl-D-glucosamine + 0.0018061 Stearoyllipoteichoic acid (n=24), linked, D-alanine substituted + 0.0018061 Stearoyllipoteichoic acid (n=24), linked, glucose substituted + 0.0018061 minor teichoic acid (acetylgalactosamine glucose phosphate, n=30) + 0.001806 teichuronic acid (GlcA + GalNac, 45 repeating unit) + 0.0079397 5,6,7,8-Tetrahydrofolate + 0.0079397 Thiamine diphosphate + 0.18684 L-threonine + 0.054496 L-tryptophan + 0.11104 L-tyrosine + 0.0018061 Undecaprenyl diphosphate + 0.001806 UDP-D-glucuronate + 0.028225 UTP + 0.30772 L-valine + 0.0079397 Zinc -> 0.0072242 Peptidoglycan polymer (n-1 subunits) + 41.257 ADP + 0.0079397 apoprotein + Produced biomass + 0.0079397 Cobinamide + 0.0079397 5,6-Dimethylbenzimidazole + 45.354 H2O + 41.2491 phosphate + 0.1849 Diphosphate in the cytosol. bio1, no gene assigned.
- 2 H+ [cytosol] + Menaquinol 8 [cytosol] + Nitrate [cytosol] -> H2O [cytosol] + 2 H+ [extracellular space] + Menaquinone 8 [cytosol] + Nitrite [cytosol]. Nitrate reductase (Menaquinol-8) (EC 1.7.99.4), encoded by 904746.3.290_3.peg or 904746.3.291_4.peg or 904746.3.292_2.peg or 904746.3.293_1.peg. MetaNetX MNXR69545.
- H+ + Menaquinol 8 + Trimethylamine N-oxide -> H2O + Menaquinone 8 + trimethylamine in the cytosol. Trimethylamine N-oxide reductase (menaquinol 8) (EC 1.6.6.9), no gene assigned. MetaNetX MNXR26708.
- 2-Demethylmenaquinone 8 + H+ + NADH -> 2-Demethylmenaquinol 8 + NAD+ in the cytosol. NADH dehydrogenase (demethylmenaquinone-8 & 0 protons) (EC 1.6.5.3), encoded by (SA21264_RS12975 or SA21264_RS12990) or SA21264_RS14865. MetaNetX MNXR26765.
- 2-Demethylmenaquinol 8 + H+ + Trimethylamine N-oxide -> 2-Demethylmenaquinone 8 + H2O + trimethylamine in the cytosol. Trimethylamine N-oxide reductase (demethylmenaquinol 8) (EC 1.6.6.9), no gene assigned. MetaNetX MNXR26771.